KBase model GCF_001025155.1: Cysteine and methionine metabolism
Organism: Bifidobacterium angulatum DSM 20098 = JCM 7096
10 reactions and 7 genes.
The model file names no subsystems; reactions are grouped by the subsystem or pathway that their identifiers have in BiGG, VMH, KEGG or MetaCyc, so a group may be only a fragment of its pathway.

reaction | equation | compartment | EC | gene rule | PMID
rxn01021_c0: Methylthioadenosine methylthioribohydrolase | H2O + 5-Methylthioadenosine ⇌ Adenine + 5-Methylthio-D-ribose | cytosol | 3.2.2.16, 3.2.2.9 | mtnN | -
rxn00143_c0: S-Adenosyl-L-homocysteine homocysteinylribohydrolase | H2O + S-Adenosyl-homocysteine ⇌ Adenine + S-Ribosylhomocysteine | cytosol | 3.2.2.9 | mtnN | -
rxn06078_c0: O-acetyl-L-homoserine acetate-lyase (L-homocysteine forming) | H2S2O3 + O-Acetyl-L-homoserine + trdrd → Acetate + H+ + Sulfite + Homocysteine + trdox | cytosol | - | BBAG_RS04850 and BBAG_RS01725 | -
rxn03052_c0: 5-Methyltetrahydropteroyltri-L-glutamate:L-homocysteine S-methyltransferase | Homocysteine + 5-Methyltetrahydropteroyltri-L-glutamate ⇌ L-Methionine + Tetrahydropteroyltri-L-glutamate | cytosol | 2.1.1.14 | metE | -
rxn00126_c0: ATP:L-methionine S-adenosyltransferase | H2O + ATP + L-Methionine → Phosphate + PPi + S-Adenosyl-L-methionine + H+ | cytosol | 2.5.1.6 | metK | -
rxn00693_c0: 5-Methyltetrahydrofolate:L-homocysteine S-methyltransferase | Homocysteine + 5-Methyltetrahydrofolate → L-Methionine + Tetrahydrofolate | cytosol | 2.1.1.13 | - | -
rxn00566_c0: L-Cysteine hydrogen-sulfide-lyase (deaminating; pyruvate-forming) | H2O + L-Cysteine → NH3 + Pyruvate + H+ + H2S | cytosol | 4.1.99.1, 4.4.1.1, 4.4.1.28 | BBAG_RS02265 | -
rxn05957_c0: O4-succinyl-L-homoserine:hydrogen sulfide S-(3-amino-3-carboxypropyl)transferase | H2S + O-Succinyl-L-homoserine → Succinate + Homocysteine | cytosol | 2.5.1.-, 2.5.1.48 | BBAG_RS04850 and BBAG_RS01725 | -
rxn00952_c0: O-acetyl-L-homoserine:hydrogen sulfide S-(3-amino-3-carboxypropyl)transferase | H2S + O-Acetyl-L-homoserine → Acetate + Homocysteine | cytosol | 2.5.1.49, 4.2.99.10 | BBAG_RS04850 and BBAG_RS01725 | -
rxn01304_c0: Succinyl-CoA:L-homoserine O-succinyltransferase | Succinyl-CoA + L-Homoserine → CoA + O-Succinyl-L-homoserine | cytosol | 2.3.1.46 | BBAG_RS00545 | -